Transport, extracellular in Bacillus pseudofirmus OF4 (part 1 of 2)
Subsystem of AGORA 1.03 Bacillus pseudofirmus OF4, a genome-scale metabolic model of Bacillus pseudofirmus OF4. It holds 163 reactions and 141 genes.

- 1,2-Diacyl-sn-glycerol (dioctadecanoyl, n-C18:0) [extracellular space] -> 1,2-Diacyl-sn-glycerol (dioctadecanoyl, n-C18:0) [cytosol]. 1,2 diacylglycerol transport (extracellular to cytoplasm, n-C18:0), no gene assigned.
- meso-2,6-Diaminoheptanedioate [extracellular space] + H+ [extracellular space] <-> meso-2,6-Diaminoheptanedioate [cytosol] + H+ [cytosol]. meso-2,6-Diaminoheptanedioate transport via proton symport, reversible, no gene assigned.
- (3,4-dihydroxyphenyl)acetate [extracellular space] + H+ [extracellular space] <-> (3,4-dihydroxyphenyl)acetate [cytosol] + H+ [cytosol]. (3,4-dihydroxyphenyl)acetate transport in via proton symport reversible, no gene assigned.
- L-dopa [extracellular space] + H+ [extracellular space] -> L-dopa [cytosol] + H+ [cytosol]. L-Dopa transport in via proton symport, no gene assigned.
- 3-methyl-2-oxopentanoate [extracellular space] + H+ [extracellular space] <-> 3-methyl-2-oxopentanoate [cytosol] + H+ [cytosol]. 3-Methyl-2-oxopentanoate transport via proton symport reversible, no gene assigned.
- 4-Aminobenzoate [extracellular space] + H+ [extracellular space] -> 4-Aminobenzoate [cytosol] + H+ [cytosol]. 4-aminobenzoic acid transport via proton symport, no gene assigned.
- 5-hydroxy-L-tryptophan [extracellular space] + H+ [extracellular space] -> 5-hydroxy-L-tryptophan [cytosol] + H+ [cytosol]. L-Dopa transport in via proton symport, no gene assigned.
- acetoacetate [extracellular space] + H+ [extracellular space] <-> acetoacetate [cytosol] + H+ [cytosol]. Acetoacetate Transport via Proton Symport, encoded by g.1270.peg.1873.
- acetaldehyde [extracellular space] <-> acetaldehyde [cytosol]. Acetaldehyde Reversible Transport, no gene assigned.
- N-acetyl-D-glucosamine [extracellular space] + H+ [extracellular space] <-> N-acetyl-D-glucosamine [cytosol] + H+ [cytosol]. acgam[c] transport via proton symport, no gene assigned.
- N-acetyl-D-glucosamine [extracellular space] + Phosphoenolpyruvate [cytosol] -> N-acetyl-D-glucosamine 6-phosphate(2-) [cytosol] + pyruvate [cytosol]. N-Acetyl-D-glucosamine transport via PEP:Pyr PTS, encoded by g.1270.peg.3423 and g.1270.peg.3093 and g.1270.peg.2413 and g.1270.peg.2413.
- acetate [extracellular space] <-> acetate [cytosol]. acetate transporter, no gene assigned.
- Adenosine [extracellular space] + H+ [extracellular space] <-> Adenosine [cytosol] + H+ [cytosol]. Adenosine Transport Cnt3, encoded by g.1270.peg.1057.
- Adenosylcobalamin [extracellular space] + ATP [cytosol] + H2O [cytosol] -> Adenosylcobalamin [cytosol] + ADP [cytosol] + H+ [cytosol] + phosphate [cytosol]. Adenosylcobalamin transport via ABC system, encoded by g.1270.peg.2467 and g.1270.peg.2449 and (g.1270.peg.4073 or g.1270.peg.2862).
- L-alanyl-L-aspartate [extracellular space] + ATP [cytosol] + H2O [cytosol] -> ADP [cytosol] + L-alanyl-L-aspartate [cytosol] + H+ [cytosol] + phosphate [cytosol]. L-alanyl-L-aspartate transport via ABC system, encoded by (g.1270.peg.873 or g.1270.peg.7 or g.1270.peg.2727 or g.1270.peg.475) or g.1270.peg.32 or (g.1270.peg.274 or g.1270.peg.618 or g.1270.peg.293) or g.1270.peg.616 or (g.1270.peg.936 or g.1270.peg.751 or g.1270.peg.185 or g.1270.peg.2802 or g.1270.peg.416 or g.1270.peg.2040).
- L-alanyl-L-glutamine [extracellular space] + ATP [cytosol] + H2O [cytosol] -> ADP [cytosol] + L-alanyl-L-glutamine [cytosol] + H+ [cytosol] + phosphate [cytosol]. L-alanyl-L-glutamine transport via ABC system, encoded by (g.1270.peg.475 or g.1270.peg.2727 or g.1270.peg.873 or g.1270.peg.7) or g.1270.peg.32 or (g.1270.peg.274 or g.1270.peg.618 or g.1270.peg.293) or g.1270.peg.616 or (g.1270.peg.185 or g.1270.peg.2802 or g.1270.peg.2040 or g.1270.peg.416 or g.1270.peg.936 or g.1270.peg.751).
- L-alanyl-L-glutamate [extracellular space] + ATP [cytosol] + H2O [cytosol] -> ADP [cytosol] + L-alanyl-L-glutamate [cytosol] + H+ [cytosol] + phosphate [cytosol]. L-alanyl-L-glutamate transport via ABC system, encoded by (g.1270.peg.7 or g.1270.peg.873 or g.1270.peg.475 or g.1270.peg.2727) or g.1270.peg.32 or (g.1270.peg.618 or g.1270.peg.274 or g.1270.peg.293) or g.1270.peg.616 or (g.1270.peg.936 or g.1270.peg.751 or g.1270.peg.416 or g.1270.peg.2040 or g.1270.peg.2802 or g.1270.peg.185).
- L-alanylglycine [extracellular space] + ATP [cytosol] + H2O [cytosol] -> ADP [cytosol] + L-alanylglycine [cytosol] + H+ [cytosol] + phosphate [cytosol]. L-alanylglycine transport via ABC system, encoded by (g.1270.peg.7 or g.1270.peg.873 or g.1270.peg.475 or g.1270.peg.2727) or g.1270.peg.32 or (g.1270.peg.618 or g.1270.peg.274 or g.1270.peg.293) or g.1270.peg.616 or (g.1270.peg.936 or g.1270.peg.751 or g.1270.peg.2040 or g.1270.peg.416 or g.1270.peg.185 or g.1270.peg.2802).
- L-alanyl-L-histidine [extracellular space] + ATP [cytosol] + H2O [cytosol] -> ADP [cytosol] + L-alanyl-L-histidine [cytosol] + H+ [cytosol] + phosphate [cytosol]. L-alanyl-L-histidine transport via ABC system, encoded by (g.1270.peg.873 or g.1270.peg.7 or g.1270.peg.475 or g.1270.peg.2727) or g.1270.peg.32 or (g.1270.peg.293 or g.1270.peg.618 or g.1270.peg.274) or g.1270.peg.616 or (g.1270.peg.185 or g.1270.peg.2802 or g.1270.peg.416 or g.1270.peg.2040 or g.1270.peg.751 or g.1270.peg.936).
- L-alanyl-L-leucine [extracellular space] + ATP [cytosol] + H2O [cytosol] -> ADP [cytosol] + L-alanyl-L-leucine [cytosol] + H+ [cytosol] + phosphate [cytosol]. L-alanyl-L-leucine transport via ABC system, encoded by (g.1270.peg.2727 or g.1270.peg.475 or g.1270.peg.7 or g.1270.peg.873) or g.1270.peg.32 or (g.1270.peg.274 or g.1270.peg.618 or g.1270.peg.293) or g.1270.peg.616 or (g.1270.peg.936 or g.1270.peg.751 or g.1270.peg.2802 or g.1270.peg.185 or g.1270.peg.416 or g.1270.peg.2040).
- L-alanyl-L-threonine [extracellular space] + ATP [cytosol] + H2O [cytosol] -> ADP [cytosol] + L-alanyl-L-threonine [cytosol] + H+ [cytosol] + phosphate [cytosol]. L-alanyl-L-threonine transport via ABC system, encoded by (g.1270.peg.873 or g.1270.peg.7 or g.1270.peg.2727 or g.1270.peg.475) or g.1270.peg.32 or (g.1270.peg.293 or g.1270.peg.618 or g.1270.peg.274) or g.1270.peg.616 or (g.1270.peg.936 or g.1270.peg.751 or g.1270.peg.416 or g.1270.peg.2040 or g.1270.peg.2802 or g.1270.peg.185).
- L-alanine [extracellular space] + H+ [extracellular space] <-> L-alanine [cytosol] + H+ [cytosol]. L-Alanine Reversible Transport via Proton Symport, no gene assigned.
- Arbutin [extracellular space] + Phosphoenolpyruvate [cytosol] -> Arbutin 6-phosphate [cytosol] + pyruvate [cytosol]. arbutin transport via PEP:Pyr PTS, encoded by unknown genes and g.1270.peg.3423 and unknown gene and g.1270.peg.3093.
- L-arabinose [extracellular space] + ATP [cytosol] + H2O [cytosol] -> ADP [cytosol] + L-arabinose [cytosol] + H+ [cytosol] + phosphate [cytosol]. L-arabinose transport via ABC system (EC 3.6.3.17), encoded by g.1270.peg.1247.
- L-argininium(1+) [extracellular space] + H+ [extracellular space] -> L-argininium(1+) [cytosol] + H+ [cytosol]. L arginine transport in via proton symport, no gene assigned.
- L-argininium(1+) [extracellular space] + Ornithine [cytosol] <-> L-argininium(1+) [cytosol] + Ornithine [extracellular space]. Y+Lat2 Utilized Transport, encoded by g.1270.peg.1031.
- Arsenobetaine [extracellular space] + ATP [cytosol] + H2O [cytosol] -> ADP [cytosol] + Arsenobetaine [cytosol] + H+ [cytosol] + phosphate [cytosol]. arsenobetaine transport in via ABC system, encoded by g.1270.peg.2454 and g.1270.peg.2454 and g.1270.peg.2407.
- Arsenobetaine [extracellular space] + H+ [extracellular space] <-> Arsenobetaine [cytosol] + H+ [cytosol]. arsenobetaine transport in via proton symport, encoded by g.1270.peg.1464 or g.1270.peg.2831 or g.1270.peg.1576 or g.1270.peg.1734.
- L-asparagine [extracellular space] + H+ [extracellular space] <-> L-asparagine [cytosol] + H+ [cytosol]. L-asparagine reversible transport via proton symport, no gene assigned.
- arsenite [extracellular space] <-> arsenite [cytosol]. arsenite transport via diffusion, encoded by g.1270.peg.3997.
- arsenate [extracellular space] <-> arsenate [cytosol]. Arsenate transport via permease, encoded by g.1270.peg.3997.
- L-aspartate(1-) [extracellular space] + H+ [extracellular space] <-> L-aspartate(1-) [cytosol] + H+ [cytosol]. L-aspartate reversible transport via proton symport, no gene assigned.
- (R)-3-hydroxybutyrate [extracellular space] <-> (R)-3-hydroxybutyrate [cytosol]. Transport of (R)-3-hydroxybutanoate [extraorganism-cytosol](passive), encoded by g.1270.peg.1180 or g.1270.peg.2987.
- ATP [cytosol] + Biotin [extracellular space] + H2O [cytosol] -> ADP [cytosol] + Biotin [cytosol] + H+ [cytosol] + phosphate [cytosol]. Biotin transport via ABC system, encoded by g.1270.peg.4027.
- butyrate [extracellular space] + H+ [extracellular space] -> butyrate [cytosol] + H+ [cytosol]. Butyrate transport via proton symport, encoded by g.1270.peg.1873.
- calcium(2+) [extracellular space] + H+ [cytosol] -> calcium(2+) [cytosol] + H+ [extracellular space]. Calcium transport via proton antiport, irreversible, encoded by unknown gene.
- ATP [cytosol] + Cob(I)alamin [extracellular space] + H2O [cytosol] -> ADP [cytosol] + Cob(I)alamin [cytosol] + H+ [cytosol] + phosphate [cytosol]. Cob(1)alamin transport via ABC system (EC 3.6.3.33), encoded by unknown gene and (g.1270.peg.2862 or g.1270.peg.4073) and g.1270.peg.2449 and g.1270.peg.2467.
- ATP [cytosol] + Cob(II)alamin [extracellular space] + H2O [cytosol] -> ADP [cytosol] + Cob(II)alamin [cytosol] + H+ [cytosol] + phosphate [cytosol]. Cob(II)alamin transport via ABC system, encoded by g.1270.peg.2467 and (g.1270.peg.4073 or g.1270.peg.2862) and g.1270.peg.2449.
- ATP [cytosol] + Cadmium [cytosol] + H2O [cytosol] -> ADP [cytosol] + Cadmium [extracellular space] + H+ [cytosol] + phosphate [cytosol]. cadmium transport out via ABC system (EC 3.6.3.3, 3.6.3.46), encoded by g.1270.peg.3716 or g.1270.peg.1403.
- ATP [cytosol] + L-cysteinylglycine [extracellular space] + H2O [cytosol] -> ADP [cytosol] + L-cysteinylglycine [cytosol] + H+ [cytosol] + phosphate [cytosol]. L-cysteinylglycine transport via ABC system, encoded by (g.1270.peg.7 or g.1270.peg.873 or g.1270.peg.475 or g.1270.peg.2727) or g.1270.peg.32 or (g.1270.peg.618 or g.1270.peg.274 or g.1270.peg.293) or g.1270.peg.616 or (g.1270.peg.936 or g.1270.peg.751 or g.1270.peg.2802 or g.1270.peg.185 or g.1270.peg.2040 or g.1270.peg.416).
- Choline [extracellular space] + H+ [extracellular space] <-> Choline [cytosol] + H+ [cytosol]. choline transport via proton symport, reversible, encoded by g.1270.peg.2282.
- Citrate-Mg [extracellular space] + H+ [extracellular space] -> Citrate-Mg [cytosol] + H+ [cytosol]. citrate-Mg transport in via proton symport, encoded by g.1270.peg.518.
- CO2 [extracellular space] <-> CO2 [cytosol]. CO2 Transporter via Diffusion, encoded by unknown gene.
- Co2+ [cytosol] <-> Co2+ [extracellular space]. cobalt transport in/out via permease (no H+), encoded by unknown gene.
- ATP [cytosol] + crotonobetaine [extracellular space] + H2O [cytosol] -> ADP [cytosol] + crotonobetaine [cytosol] + H+ [cytosol] + phosphate [cytosol]. Crotono-betaine ABC transport, encoded by g.1270.peg.2407 and g.1270.peg.2454 and g.1270.peg.2454.
- L-cysteine [extracellular space] + H+ [extracellular space] <-> L-cysteine [cytosol] + H+ [cytosol]. L-cysteine reversible transport via proton symport, no gene assigned.
- Cytidine [extracellular space] + H+ [extracellular space] <-> Cytidine [cytosol] + H+ [cytosol]. Cytidine Transport in via Proton Symport, Reversible, encoded by g.1270.peg.1057.
- 2-deoxyadenosine [extracellular space] + H+ [extracellular space] <-> 2-deoxyadenosine [cytosol] + H+ [cytosol]. deoxyadenosine transport in via proton symport reversible, encoded by g.1270.peg.1057 and unknown gene.
- Deoxycytidine [extracellular space] + H+ [extracellular space] <-> Deoxycytidine [cytosol] + H+ [cytosol]. deoxycytidine transport in via proton symport reversible, encoded by g.1270.peg.1057.
- Deoxyguanosine [extracellular space] + H+ [extracellular space] -> Deoxyguanosine [cytosol] + H+ [cytosol]. deoxyguanosine transport in via proton symport, encoded by g.1270.peg.1057.
- Deoxyinosine [extracellular space] + H+ [extracellular space] -> Deoxyinosine [cytosol] + H+ [cytosol]. deoxyinosine transport in via proton symport, encoded by g.1270.peg.1057.
- dopaminium(1+) [cytosol] + H+ [cytosol] -> dopaminium(1+) [extracellular space] + H+ [extracellular space]. Dopamine transport out via proton symport, no gene assigned.
- Deoxyuridine [extracellular space] + H+ [extracellular space] -> Deoxyuridine [cytosol] + H+ [cytosol]. deoxyuridine transport in via proton symport, encoded by g.1270.peg.1057.
- ATP [cytosol] + Fe2+ [extracellular space] + H2O [cytosol] -> ADP [cytosol] + Fe2+ [cytosol] + H+ [cytosol] + phosphate [cytosol]. iron (II) transport via ABC system, no gene assigned.
- 2 Fe2+ + H+ + NAD+ <-> 2 Fe3+ + NADH in the cytosol. Fe2 NAD oxidoreductase, encoded by g.1270.peg.3569 or g.1270.peg.1504.
- ATP [cytosol] + Fe3+ [extracellular space] + H2O [cytosol] -> ADP [cytosol] + Fe3+ [cytosol] + H+ [cytosol] + phosphate [cytosol]. iron (III) transport via ABC system (EC 3.6.3.30), encoded by unknown gene.
- ATP [cytosol] + Ferrichrome [extracellular space] + H2O [cytosol] -> ADP [cytosol] + Ferrichrome [cytosol] + H+ [cytosol] + phosphate [cytosol]. Ferrichrome transport via ABC module, encoded by g.1270.peg.1691 and unknown gene and g.1270.peg.1788 and unknown gene.
- D-Fructose [extracellular space] + Phosphoenolpyruvate [cytosol] -> D-Fructose 1-phosphate [cytosol] + pyruvate [cytosol]. D-fructose transport via PEP:Pyr PTS, encoded by g.1270.peg.3423 and g.1270.peg.1244 and g.1270.peg.3093 and g.1270.peg.1244 and g.1270.peg.1244.
- Fumarate [extracellular space] + H+ [extracellular space] <-> Fumarate [cytosol] + H+ [cytosol]. fumarate reversible transport via symport, encoded by g.1270.peg.4003 or g.1270.peg.1515 or g.1270.peg.1543.
- galactitol [extracellular space] + Phosphoenolpyruvate [cytosol] -> Galactitol 1-phosphate [cytosol] + pyruvate [cytosol]. Galactitol transport via PEP:Pyr PTS, encoded by unknown genes and g.1270.peg.3423 and g.1270.peg.3093.
- D-Glucosamine [extracellular space] + Phosphoenolpyruvate [cytosol] -> D-Glucosamine 6-phosphate [cytosol] + pyruvate [cytosol]. D-glucosamine transport via PEP:Pyr PTS, encoded by g.1270.peg.3423 and g.1270.peg.3093.
- ATP [cytosol] + gamma-butyrobetaine [extracellular space] + H2O [cytosol] -> ADP [cytosol] + gamma-butyrobetaine [cytosol] + H+ [cytosol] + phosphate [cytosol]. gbbtn[c] ABC transport, encoded by g.1270.peg.2454 and g.1270.peg.2454 and g.1270.peg.2407.
- glycolaldehyde [extracellular space] <-> glycolaldehyde [cytosol]. Glycoaldehydye reversible transport, no gene assigned.
- ATP [cytosol] + D-glucose [extracellular space] + H2O [cytosol] -> ADP [cytosol] + D-glucose [cytosol] + H+ [cytosol] + phosphate [cytosol]. D-glucose transport via ABC system (EC 3.6.3.17), encoded by g.1270.peg.1247.
- D-glucose [extracellular space] + Phosphoenolpyruvate [cytosol] -> D-Glucose 6-phosphate [cytosol] + pyruvate [cytosol]. D-glucose transport via PEP:Pyr PTS, encoded by (g.1270.peg.1582 and g.1270.peg.1582 and g.1270.peg.1582) or (g.1270.peg.1582 and g.1270.peg.1582 and g.1270.peg.3423 and g.1270.peg.1582 and g.1270.peg.3093) or ((g.1270.peg.1237 or g.1270.peg.859) and (g.1270.peg.1237 or g.1270.peg.859)).
- ATP [cytosol] + L-glutamine [extracellular space] + H2O [cytosol] -> ADP [cytosol] + L-glutamine [cytosol] + H+ [cytosol] + phosphate [cytosol]. L-glutamine transport via ABC system (EC 3.6.3.21), encoded by g.1270.peg.1929 and unknown gene and g.1270.peg.1446.
- L-glutamine [extracellular space] + H+ [extracellular space] <-> L-glutamine [cytosol] + H+ [cytosol]. L-glutamine reversible transport via proton symport, no gene assigned.
- L-glutamate(1-) [extracellular space] + H+ [extracellular space] <-> L-glutamate(1-) [cytosol] + H+ [cytosol]. L-glutamate transport via proton symport, reversible, encoded by g.1270.peg.1912 or g.1270.peg.2626 or g.1270.peg.870.
- ATP [cytosol] + Glycyl-L-asparagine [extracellular space] + H2O [cytosol] -> ADP [cytosol] + Glycyl-L-asparagine [cytosol] + H+ [cytosol] + phosphate [cytosol]. Glycyl-L-asparagine transport via ABC system, encoded by (g.1270.peg.7 or g.1270.peg.873 or g.1270.peg.2727 or g.1270.peg.475) or g.1270.peg.32 or (g.1270.peg.293 or g.1270.peg.618 or g.1270.peg.274) or g.1270.peg.616 or (g.1270.peg.751 or g.1270.peg.936 or g.1270.peg.2802 or g.1270.peg.185 or g.1270.peg.416 or g.1270.peg.2040).
- ATP [cytosol] + Glycyl-L-aspartate [extracellular space] + H2O [cytosol] -> ADP [cytosol] + Glycyl-L-aspartate [cytosol] + H+ [cytosol] + phosphate [cytosol]. Glycyl-L-aspartate transport via ABC system, encoded by (g.1270.peg.7 or g.1270.peg.873 or g.1270.peg.2727 or g.1270.peg.475) or g.1270.peg.32 or (g.1270.peg.293 or g.1270.peg.274 or g.1270.peg.618) or g.1270.peg.616 or (g.1270.peg.936 or g.1270.peg.751 or g.1270.peg.2802 or g.1270.peg.185 or g.1270.peg.416 or g.1270.peg.2040).
- ATP [cytosol] + glycine betaine [extracellular space] + H2O [cytosol] -> ADP [cytosol] + glycine betaine [cytosol] + H+ [cytosol] + phosphate [cytosol]. Glycine betaine transport via ABC system, encoded by (g.1270.peg.2454 and g.1270.peg.2454 and g.1270.peg.2407) or g.1270.peg.2407.
- glycine betaine [extracellular space] + H+ [extracellular space] <-> glycine betaine [cytosol] + H+ [cytosol]. Glycine betaine transport via proton symport, reversible, encoded by g.1270.peg.1464 or g.1270.peg.1734 or g.1270.peg.2831 or g.1270.peg.1576.
- ATP [cytosol] + Glycerol 3-phosphate [extracellular space] + H2O [cytosol] -> ADP [cytosol] + Glycerol 3-phosphate [cytosol] + H+ [cytosol] + phosphate [cytosol]. sn-Glycerol 3-phosphate transport via ABC system (EC 3.6.3.20), encoded by g.1270.peg.4023 or g.1270.peg.4057 or g.1270.peg.4153.
- glycolate [extracellular space] + H+ [extracellular space] <-> glycolate [cytosol] + H+ [cytosol]. glycolate transport via proton symport, reversible, no gene assigned.
- ATP [cytosol] + Gly-Cys [extracellular space] + H2O [cytosol] -> ADP [cytosol] + Gly-Cys [cytosol] + H+ [cytosol] + phosphate [cytosol]. Gly-Cys ABC transporter, encoded by (g.1270.peg.873 or g.1270.peg.7 or g.1270.peg.475 or g.1270.peg.2727) or g.1270.peg.32 or (g.1270.peg.618 or g.1270.peg.274 or g.1270.peg.293) or g.1270.peg.616 or (g.1270.peg.2040 or g.1270.peg.416 or g.1270.peg.185 or g.1270.peg.2802 or g.1270.peg.936 or g.1270.peg.751).
- Glycerol [cytosol] <-> Glycerol [extracellular space]. Glycerol Transport via Channel, encoded by g.1270.peg.1567.
- ATP [cytosol] + Glycyl-L-glutamine [extracellular space] + H2O [cytosol] -> ADP [cytosol] + Glycyl-L-glutamine [cytosol] + H+ [cytosol] + phosphate [cytosol]. Glycyl-L-glutamine transport via ABC system, encoded by (g.1270.peg.873 or g.1270.peg.7 or g.1270.peg.475 or g.1270.peg.2727) or g.1270.peg.32 or (g.1270.peg.293 or g.1270.peg.618 or g.1270.peg.274) or g.1270.peg.616 or (g.1270.peg.416 or g.1270.peg.2040 or g.1270.peg.2802 or g.1270.peg.185 or g.1270.peg.936 or g.1270.peg.751).
- ATP [cytosol] + Glycyl-L-glutamate [extracellular space] + H2O [cytosol] -> ADP [cytosol] + Glycyl-L-glutamate [cytosol] + H+ [cytosol] + phosphate [cytosol]. Glycyl-L-glutamate transport via ABC system, encoded by (g.1270.peg.475 or g.1270.peg.2727 or g.1270.peg.873 or g.1270.peg.7) or g.1270.peg.32 or (g.1270.peg.293 or g.1270.peg.274 or g.1270.peg.618) or g.1270.peg.616 or (g.1270.peg.2040 or g.1270.peg.416 or g.1270.peg.2802 or g.1270.peg.185 or g.1270.peg.751 or g.1270.peg.936).
- Glycylleucine [extracellular space] + H+ [extracellular space] -> Glycylleucine [cytosol] + H+ [cytosol]. Transport of Glycylleucine by the Apical Pept1 Amino Acid Transporters, encoded by (g.1270.peg.7 or g.1270.peg.873 or g.1270.peg.2727 or g.1270.peg.475) or g.1270.peg.32 or (g.1270.peg.618 or g.1270.peg.274 or g.1270.peg.293) or g.1270.peg.616 or (g.1270.peg.2040 or g.1270.peg.416 or g.1270.peg.2802 or g.1270.peg.185 or g.1270.peg.936 or g.1270.peg.751).